AGORA2 Klebsiella pneumoniae ATCC BAA 1705: Glutamate metabolism
Organism: Klebsiella pneumoniae ATCC BAA 1705
13 reactions and 18 genes.
Reactions are grouped by the subsystem they have in other AGORA2 strains.

- D-Glutamate <-> 5-Oxo-D-proline + Water in the cytoplasm. D-Glutamate hydro-lyase (cyclizing), encoded by KPBAA1705_RS06415.
- D-Glutamate <-> L-glutamate in the cytoplasm. glutamate racemase (EC 5.1.1.3), encoded by 1276652.3.4679.peg.
- 2-Oxoglutarate + L-alanine <-> L-glutamate + Pyruvate in the cytoplasm. L-Alanine Transaminase (EC 2.6.1.2), encoded by 1276652.3.1123.peg.
- ATP + L-glutamate + proton <-> ADP + L-Glutamyl 1-phosphate in the cytoplasm. ATP:L-glutamate 1-phosphotransferase, encoded by KPBAA1705_RS24270 or WP_002916508.1.
- ATP + L-glutamate + Ammonium -> ADP + L-glutamine + proton + hydrogenphosphate in the cytoplasm. Glutamine Synthetase (EC 6.3.1.2), encoded by 1276652.3.4596_18.peg.
- L-glutamine + Water -> L-glutamate + Ammonium in the cytoplasm. glutaminase (EC 1.4.1.13, 1.4.7.1, 3.5.1.2, 3.5.1.38, 4.3.3.6, 6.3.4.2, 6.3.5.2, 6.3.5.4, 6.3.5.5), encoded by 1276652.3.5121.peg.
- L-glutamate + proton -> 4-Aminobutanoate + Carbon dioxide in the cytoplasm. Glutamate Decarboxylase (EC 4.1.1.15), encoded by WP_002916576.1.
- 4-Aminobutanoate + 2-Oxoglutarate -> L-glutamate + Succinic semialdehyde in the cytoplasm. 4-aminobutyrate transaminase (EC 2.6.1.19), encoded by KPBAA1705_RS11270 or KPBAA1705_RS13425.
- L-glutamate + Water + Nicotinamide adenine dinucleotide phosphate <-> 2-Oxoglutarate + proton + Nicotinamide adenine dinucleotide phosphate - reduced + Ammonium in the cytoplasm. glutamate dehydrogenase (NADP) (EC 1.4.1.4), encoded by 1276652.3.161_8.peg.
- 2 L-glutamate + Nicotinamide adenine dinucleotide phosphate <-> 2-Oxoglutarate + L-glutamine + proton + Nicotinamide adenine dinucleotide phosphate - reduced in the cytoplasm. L-Glutamate:NADP+ oxidoreductase (transaminating) (EC 1.4.1.13), encoded by KPBAA1705_RS22665 and (KPBAA1705_RS22660 or KPBAA1705_RS25895).
- 2-Oxoglutarate + L-glutamine + proton + Nicotinamide adenine dinucleotide - reduced -> 2 L-glutamate + Nicotinamide adenine dinucleotide in the cytoplasm. glutamate synthase (NADH2) (EC 1.4.1.13), encoded by 1276652.3.326_2.peg or 1276652.3.990_1.peg or 1276652.3.991_2.peg.
- 1-Pyrroline-5-carboxylate + 2 Water + Nicotinamide adenine dinucleotide -> L-glutamate + proton + Nicotinamide adenine dinucleotide - reduced in the cytoplasm. 1-pyrroline-5-carboxylate dehydrogenase (EC 1.5.1.12), encoded by KPBAA1705_RS18705.
- L-Glutamate 5-semialdehyde + Water + Nicotinamide adenine dinucleotide -> L-glutamate + 2 proton + Nicotinamide adenine dinucleotide - reduced in the cytoplasm. 1-pyrroline-5-carboxylate dehydrogenase (EC 1.5.1.12), encoded by KPBAA1705_RS18705.

Genes: KPBAA1705_RS11270, KPBAA1705_RS13425, 1276652.3.1123.peg, KPBAA1705_RS24270, WP_002916508.1, 1276652.3.4596_18.peg, WP_002916576.1, 1276652.3.161_8.peg, KPBAA1705_RS06415, 1276652.3.5121.peg, KPBAA1705_RS22665, KPBAA1705_RS22660, KPBAA1705_RS25895, 1276652.3.4679.peg, 1276652.3.326_2.peg, 1276652.3.990_1.peg, 1276652.3.991_2.peg, KPBAA1705_RS18705